One subsystem of AGORA2 Vibrio sinaloensis AD032, a genome-scale metabolic model of Vibrio sinaloensis AD032, version 2.01: 4 reactions and 3 genes.

1. Galactokinase, EC 2.7.1.6
   ATP + D-Galactose -> ADP + D-galactopyranose 1-phosphate + H+  (cytosol)

2. UDPglucose-Hexose-1-Phosphate Uridylyltransferase, EC 2.7.7.12
   D-galactopyranose 1-phosphate + UDPglucose <-> D-Glucose 1-phosphate + UDP-D-galactose(2-)  (cytosol)

3. UTP-Glucose-1-Phosphate Uridylyltransferase, EC 2.7.7.9
   D-Glucose 1-phosphate + H+ + UTP <-> Diphosphate + UDPglucose  (cytosol)
   Genes: RJ46_RS15375

4. UDPglucose 4-Epimerase, EC 5.1.3.2
   UDPglucose <-> UDP-D-galactose(2-)  (cytosol)
   Genes: RJ46_RS03025 or RJ46_RS01400

Subsystem: Galactose metabolism